AGORA2 Acinetobacter baumannii NIPH 1669: Vitamin B6 metabolism
Organism: Acinetobacter baumannii NIPH 1669
10 reactions and 9 genes.

reaction | equation | compartment | EC | gene rule | PMID
E4PD: Erythrose 4-phosphate dehydrogenase | D-Erythrose 4-phosphate + H2O + NAD+ <=> 4-Phospho-D-erythronate + 2 H+ + NADH | cytosol | 1.2.1.72 | 1217643.3.2428.peg | -
PERD: Erythronate 4-phosphate (4per) dehydrogenase | 4-Phospho-D-erythronate + NAD+ <=> H+ + NADH + 2-Oxo-3-hydroxy-4-phosphobutanoate | cytosol | 1.1.1.290 | 1217643.3.1662_4.peg or 1217643.3.844_3.peg | -
OHPBAT: O-Phospho-4-hydroxy-L-threonine:2-oxoglutarate aminotransferase | L-glutamate + 2-Oxo-3-hydroxy-4-phosphobutanoate <=> 2-Oxoglutarate + O-Phospho-4-hydroxy-L-threonine | cytosol | 2.6.1.52 | 1217643.3.867.peg | -
4HTHRS: 4-Hydroxy-L-threonine synthase | H2O + O-Phospho-4-hydroxy-L-threonine => 4-Hydroxy-L-threonine + phosphate | cytosol | 4.2.3.1 | F983_RS20835 | -
PHTHRDH: NAD-dependent threonine 4-phosphate dehydrogenase | NAD+ + O-Phospho-4-hydroxy-L-threonine <=> 2-Amino-3-oxo-4-phosphonooxybutyrate + H+ + NADH | cytosol | 1.1.1.262 | 1217643.3.478_6.peg | -
PDX5PSYN: pyridoxine 5-phosphate synthase | 3-Amino-2-oxopropyl phosphate + 1-deoxy-D-xylulose 5-phosphate => 2 H2O + H+ + Pyridoxine 5-phosphate + phosphate | cytosol | 2.6.99.2 | 1217643.3.938.peg | -
PDX5PO: Pyridoxine 5-Phosphate Oxidase | O2 + Pyridoxine 5-phosphate => Hydrogen peroxide + Pyridoxal 5-phosphate | cytosol | 1.4.3.5 | 1217643.3.163.peg | -
PDX5PO2: pyridoxine 5-phosphate oxidase (anaerboic | NAD+ + Pyridoxine 5-phosphate => H+ + NADH + Pyridoxal 5-phosphate | cytosol | 1.4.3.5 | - | -
PLPS: Pyridoxine biosynthesis glutamine amidotransferase | Glyceraldehyde 3-phosphate + L-glutamine + D-ribulose 5-phosphate(2-) => L-glutamate + 3 H2O + H+ + phosphate + Pyridoxal 5-phosphate | cytosol | 2.4.2.- | - | -
PYAM5POr: Pyridoxamine 5-Phosphate Oxidase | H2O + O2 + Pyridoxamine 5-phosphate => Hydrogen peroxide + Ammonium + Pyridoxal 5-phosphate | cytosol | 1.4.3.5 | F983_RS04915 | -

Genes: F983_RS20835, 1217643.3.2428.peg, 1217643.3.867.peg, 1217643.3.163.peg, 1217643.3.938.peg, 1217643.3.1662_4.peg, 1217643.3.844_3.peg, 1217643.3.478_6.peg, F983_RS04915